MetaCyc:jasmonic acid biosynthesis in an organism or community that the file does not name
Subsystem of Model Exported from COBRA Toolbox (emilpaulitz/PCM), a genome-scale metabolic model of an organism or community that the file does not name. It holds 3 reactions and 7 genes.

reaction | equation | compartment | EC | gene rule | PMID
13-lipoperoxidase | O2, oxygen [chloroplast] + [FA0101] FA 18:3(9Z,12Z,15Z) [chloroplastMembrane] => [FA0200] FA 18:3;O2 [(9Z,11E,15Z)-(13S)-Hydroperoxyoctadeca-9,11,15-trienoate] [chloroplastMembrane] | several | 1.13.11.12 | ATTul_0_1G60400 or ATTul_0_1G65140 or ATTul_0_3G40940 | -
Allene oxide synthase | [FA0200] FA 18:3;O2 [(9Z,11E,15Z)-(13S)-Hydroperoxyoctadeca-9,11,15-trienoate] [chloroplastMembrane] => H2O, water [chloroplast] + [FA0200] FA 18:4;O [(9Z)-(13S)-12,13-Epoxyoctadeca-9,11,15-trienoate] [chloroplastMembrane] | several | 4.2.1.92 | ATTul_0_5G41560 | -
Allene oxide cyclase | [FA0200] FA 18:4;O [(9Z)-(13S)-12,13-Epoxyoctadeca-9,11,15-trienoate] => [FA0201] FA 18:4;O [(15Z)-12-Oxophyto-10,15-dienoate] | chloroplastMembrane | 5.3.99.6 | ATTul_0_3G34600 or ATTul_0_3G34610 or ATTul_0_3G34620 | -

Genes: ATTul_0_5G41560, ATTul_0_3G34600, ATTul_0_3G34610, ATTul_0_3G34620, ATTul_0_1G60400, ATTul_0_1G65140, ATTul_0_3G40940